AGORA2 Staphylococcus lugdunensis M23590: Glyoxylate and dicarboxylate metabolism
Organism: Staphylococcus lugdunensis M23590
9 reactions and 15 genes.

reaction | equation | compartment | EC | gene rule | PMID
2-Hydroxy-3-oxoadipate glyoxylate-lyase (carboxylating) | 2-Hydroxy-3-oxoadipate + CO2 <=> 2-Oxoglutarate + glyoxylate + H+ | cytosol | - | HMPREF0790_RS03675 | -
glu-L[c]:ferredoxin oxidoreductase (transaminating) | Oxidized ferredoxin + 2 L-glutamate <=> 2-Oxoglutarate + Reduced ferredoxin + L-glutamine | cytosol | 1.4.7.1 | 525377.3.1515_5.peg | -
Glyoxylate Oxidase | glyoxylate + H2O + NAD+ => 2 H+ + NADH + oxalate(2-) | cytosol | - | HMPREF0790_RS10965 or HMPREF0790_RS11475 or WP_002461250.1 or WP_002460439.1 or WP_002461388.1 | -
Glyoxylate:NADP+ oxidoreductase (CoA-oxalylating) | CoA + glyoxylate + NADP+ <=> NADPH + oxalyl-CoA | cytosol | - | WP_002459834.1 | -
Glycolate dehydrogenase (NAD) | glyoxylate + H+ + NADH => glycolate + NAD+ | cytosol | 1.1.1.26 | ((HMPREF0790_RS06720 or HMPREF0790_RS04235) and (HMPREF0790_RS04235 or HMPREF0790_RS06720)) or (HMPREF0790_RS04235 or HMPREF0790_RS06720) | -
Glycolate Dehydrogenase (NADP) | glyoxylate + H+ + NADPH => glycolate + NADP+ | cytosol | 1.1.1.79 | (HMPREF0790_RS06720 or HMPREF0790_RS04235) and (HMPREF0790_RS06720 or HMPREF0790_RS04235) | -
Formate Dehydrogenase | Formate + NAD+ => CO2 + NADH | cytosol | 1.2.1.2 | HMPREF0790_RS06745 or HMPREF0790_RS05490 or HMPREF0790_RS06630 | -
Glycoaldehyde:CO2 ligase | CO2 + glycolaldehyde => H+ + 3-hydroxypyruvate | cytosol | 4.1.1.40 | HMPREF0790_RS05660 | -
Phosphoglycolate Phosphatase | 2-phosphonatoglycolate(3-) + H2O => glycolate + phosphate | cytosol | 3.1.3.18 | HMPREF0790_RS06805 | -

Genes: HMPREF0790_RS03675, HMPREF0790_RS06745, HMPREF0790_RS05490, HMPREF0790_RS06630, HMPREF0790_RS05660, 525377.3.1515_5.peg, HMPREF0790_RS10965, HMPREF0790_RS11475, WP_002461250.1, WP_002460439.1, WP_002461388.1, WP_002459834.1, HMPREF0790_RS06720, HMPREF0790_RS04235, HMPREF0790_RS06805